Generated by homology with MetaCyc database (JunGeng/Microbiota-D3), a genome-scale metabolic model of Phocaeicola plebeius DSM 17135: subsystems with one or two reactions (part 1 of 5)

hydrogen sulfide biosynthesis II (mammalian)
- L-cysteine + H2O → ammonium + hydrogen sulfide + pyruvate in the system. L-cysteine desulfhydrase;L-cysteine desulfidase (EC 4.4.1.1, 4.4.1.28), encoded by BACPLE_RS15005 [WP_007563483.1].

L-lactaldehyde degradation (anaerobic)
- NAD+ + (S)-propane-1,2-diol ⇌ (S)-lactaldehyde + NADH + H+ in the system. L-1,2-propanediol oxidoreductase;L-lactaldehyde reductase (EC 1.1.1.77), encoded by fucO [WP_040312568.1].

GDP-6-deoxy-D-altro-heptose biosynthesis
- GDP-6-deoxy-4-keto-D-arabino-heptose + NADPH + H+ → GDP-6-deoxy-D-altro-heptose + NADP+ in the system. GDP-6-deoxy-4-keto-D-arabino-heptose 4-reductase, encoded by BACPLE_RS07770 [WP_007560550.1]. PMID 23689373, 22787156, 21711244.

ethanol degradation IV
- ethanol + hydrogen peroxide → acetaldehyde + 2 H2O in the system. ethanol peroxidase (EC 1.11.1.6), encoded by BACPLE_RS08290 [WP_007560808.1].

CMP-legionaminate biosynthesis I
- beta-D-fructofuranose 6-phosphate + L-glutamine ⇌ D-Glucosamine phosphate + L-glutamate in the system. glutamine:fructose-6-phosphate amidotransferase;D-glucosamine-6-phosphate synthase;glutaminemdashfructose-6-phosphate transaminase;glucosamine:fructose-6-phosphate aminotransferase;L-glutaminemdashD-fructose-6-phosphate aminotransferase;glucosamine-fructose-6-phosphate aminotransferase (EC 2.6.1.16), encoded by glmS [WP_007564532.1].

UDP-N-acetyl-D-galactosamine biosynthesis III
- D-glucose-6-phosphate ⇌ beta-D-fructofuranose 6-phosphate in the system. phosphohexose isomerase;phosphoglucose isomerase;glucose-6-phosphate isomerase;Glucose-6-phosphate isomerase;glucose 6-phosphate isomerase (EC 5.3.1.9), encoded by BACPLE_RS09330 [WP_007561189.1].
- beta-D-fructofuranose 6-phosphate + L-glutamine ⇌ D-Glucosamine phosphate + L-glutamate in the system. glutamine:fructose-6-phosphate amidotransferase;D-glucosamine-6-phosphate synthase;glutaminemdashfructose-6-phosphate transaminase;glucosamine:fructose-6-phosphate aminotransferase;L-glutaminemdashD-fructose-6-phosphate aminotransferase;glucosamine-fructose-6-phosphate aminotransferase (EC 2.6.1.16), encoded by glmS [WP_007564532.1].

UDP-N-acetyl-D-glucosamine biosynthesis I
- D-glucose-6-phosphate ⇌ beta-D-fructofuranose 6-phosphate in the system. phosphohexose isomerase;phosphoglucose isomerase;glucose-6-phosphate isomerase;Glucose-6-phosphate isomerase;glucose 6-phosphate isomerase (EC 5.3.1.9), encoded by BACPLE_RS09330 [WP_007561189.1].
- beta-D-fructofuranose 6-phosphate + L-glutamine ⇌ D-Glucosamine phosphate + L-glutamate in the system. glutamine:fructose-6-phosphate amidotransferase;D-glucosamine-6-phosphate synthase;glutaminemdashfructose-6-phosphate transaminase;glucosamine:fructose-6-phosphate aminotransferase;L-glutaminemdashD-fructose-6-phosphate aminotransferase;glucosamine-fructose-6-phosphate aminotransferase (EC 2.6.1.16), encoded by glmS [WP_007564532.1].

UDP-N-acetyl-D-glucosamine biosynthesis II
- D-glucose-6-phosphate ⇌ beta-D-fructofuranose 6-phosphate in the system. phosphohexose isomerase;phosphoglucose isomerase;glucose-6-phosphate isomerase;Glucose-6-phosphate isomerase;glucose 6-phosphate isomerase (EC 5.3.1.9), encoded by BACPLE_RS09330 [WP_007561189.1].
- beta-D-fructofuranose 6-phosphate + L-glutamine ⇌ D-Glucosamine phosphate + L-glutamate in the system. glutamine:fructose-6-phosphate amidotransferase;D-glucosamine-6-phosphate synthase;glutaminemdashfructose-6-phosphate transaminase;glucosamine:fructose-6-phosphate aminotransferase;L-glutaminemdashD-fructose-6-phosphate aminotransferase;glucosamine-fructose-6-phosphate aminotransferase (EC 2.6.1.16), encoded by glmS [WP_007564532.1].

butanol and isobutanol biosynthesis (engineered)
- butan-1-ol + NAD+ ⇌ butan-1-al + NADH + H+ in the system. butanol dehydrogenase;butyraldehyde reductase, encoded by BACPLE_RS01870 [WP_007558404.1] or BACPLE_RS02865 [WP_007558761.1].
- isobutanol + NAD+ ⇌ isobutanal + NADH + H+ in the system. isobutanol:NAD+ oxidoreductase;isobutanol dehydrogenase (EC 1.1.1.1), encoded by BACPLE_RS06015 [WP_007559855.1] or BACPLE_RS08705 [WP_007560974.1].

pyruvate fermentation to butanol I
- butan-1-ol + NAD+ ⇌ butan-1-al + NADH + H+ in the system. butanol dehydrogenase;butyraldehyde reductase, encoded by BACPLE_RS01870 [WP_007558404.1] or BACPLE_RS02865 [WP_007558761.1].
- CoA + 2 Oxidized-ferredoxins + pyruvate ⇌ acetyl-CoA + CO2 + H+ + 2 Reduced-ferredoxins in the system. pyruvate synthase;pyruvate:ferredoxin oxidoreductase;pyruvate ferredoxin oxidoreductase;pyruvate-ferredoxin oxidoreductase (EC 1.2.7.1), encoded by nifJ [WP_007561508.1].

pyruvate fermentation to butanol II (engineered)
- butan-1-ol + NAD+ ⇌ butan-1-al + NADH + H+ in the system. butanol dehydrogenase;butyraldehyde reductase, encoded by BACPLE_RS01870 [WP_007558404.1] or BACPLE_RS02865 [WP_007558761.1].

L-tyrosine degradation III
- (4-hydroxyphenyl)acetaldehyde + NADH + H+ → 4-tyrosol + NAD+ in the system. tyrosol dehydrogenase;tyrosol:NAD+oxidoreductase (EC 1.1.1.1), encoded by BACPLE_RS06015 [WP_007559855.1] or BACPLE_RS08705 [WP_007560974.1].

salidroside biosynthesis
- (4-hydroxyphenyl)acetaldehyde + NADH + H+ → 4-tyrosol + NAD+ in the system. tyrosol dehydrogenase;tyrosol:NAD+oxidoreductase (EC 1.1.1.1), encoded by BACPLE_RS06015 [WP_007559855.1] or BACPLE_RS08705 [WP_007560974.1].

D-glucosaminate degradation
- 2-dehydro-3-deoxy-D-gluconate 6-phosphate → D-glyceraldehyde 3-phosphate + pyruvate in the system. 2-dehydro-3-deoxy-D-gluconate-6-phosphate aldolase;2-keto-3-deoxygluconate 6-phosphate aldolase;2-dehydro-3-deoxy-phosphogluconate aldolase;2-dehydro-3-deoxy-D-gluconate-6-phosphate D-glyceraldehyde-3-phosphate-lyase (pyruvate-forming) (EC 4.1.2.55, 4.1.2.14), encoded by BACPLE_RS01715 [WP_007558337.1].

Entner-Doudoroff shunt
- 2-dehydro-3-deoxy-D-gluconate 6-phosphate → D-glyceraldehyde 3-phosphate + pyruvate in the system. 2-dehydro-3-deoxy-D-gluconate-6-phosphate aldolase;2-keto-3-deoxygluconate 6-phosphate aldolase;2-dehydro-3-deoxy-phosphogluconate aldolase;2-dehydro-3-deoxy-D-gluconate-6-phosphate D-glyceraldehyde-3-phosphate-lyase (pyruvate-forming) (EC 4.1.2.55, 4.1.2.14), encoded by BACPLE_RS01715 [WP_007558337.1].

2,3-dihydroxybenzoate biosynthesis
- chorismate ⇌ isochorismate in the system. isochorismate synthase;vibriobactin-specific isochorismate synthase (EC 5.4.4.2), encoded by BACPLE_RS10075 [WP_007561496.1].

salicylate biosynthesis I
- chorismate ⇌ isochorismate in the system. isochorismate synthase;vibriobactin-specific isochorismate synthase (EC 5.4.4.2), encoded by BACPLE_RS10075 [WP_007561496.1].

adenine and adenosine salvage III
- inosine + phosphate ⇌ hypoxanthine + alpha-D-ribose-1-phosphate in the system. inosine phosphorylase (EC 2.4.2.1), encoded by BACPLE_RS07945 [WP_007560645.1]. PMID 11337031.
- hypoxanthine + 5-phospho-alpha-D-ribose 1-diphosphate → IMP + diphosphate in the system. hypoxanthine phosphoribosyltransferase (EC 2.4.2.8), encoded by hpt [WP_040312482.1].

adenosine nucleotides degradation II
- inosine + phosphate ⇌ hypoxanthine + alpha-D-ribose-1-phosphate in the system. inosine phosphorylase (EC 2.4.2.1), encoded by BACPLE_RS07945 [WP_007560645.1]. PMID 11337031.
- AMP + H2O → adenosine + phosphate in the system. AMP phosphatase;AMP 5'-nucleotidase;AMP phosphohydrolase;5'-AMP nucleotidase (EC 3.1.3.5), encoded by BACPLE_RS00205 [WP_040312299.1].

adenosine nucleotides degradation I
- IMP + NAD+ + H2O ⇌ NADH + H+ + XMP in the system. IMP dehydrogenase;inosine-5'-monophosphate dehydrogenase;inosine 5'-monophosphate dehydrogenase (EC 1.1.1.205), encoded by guaB [WP_007557884.1].
- H2O + XMP → phosphate + xanthosine in the system. XMP 5'-nucleotidase;XMP phosphohydrolase (EC 3.1.3.5), encoded by BACPLE_RS00205 [WP_040312299.1].

L-galactose degradation
- L-Galactose + NADP+ → L-galactono-1,5-lactone + NADPH + H+ in the system. L-galactose dehydrogenase, encoded by BACPLE_RS07980 [WP_007560657.1] or BACPLE_RS08615 [WP_007560932.1]. PMID 24963813.

adenine salvage
- hypoxanthine + 5-phospho-alpha-D-ribose 1-diphosphate → IMP + diphosphate in the system. hypoxanthine phosphoribosyltransferase (EC 2.4.2.8), encoded by hpt [WP_040312482.1].
- adenine + 5-phospho-alpha-D-ribose 1-diphosphate → AMP + diphosphate in the system. adenine phosphoribosyltransferase (EC 2.4.2.7), encoded by BACPLE_RS05115 [WP_007559502.1].

bacimethrin and bacimethrin pyrophosphate biosynthesis
- ATP + bacimethrin → AMP + bacimethrin pyrophosphate + H+ in the system. bacimethrin diphosphokinase, encoded by thiD [WP_007562913.1]. PMID 24654570.

L-serine biosynthesis II
- (R)-glycerate + NAD(P)+ ⇌ NADH-P-OR-NOP + hydroxypyruvate + H+ in the system. hydroxypyruvate reductase;hydroxypyruvate oxidoreductase;hydroxypyruvate reductase Me (EC 1.1.1.81), encoded by BACPLE_RS13450 [WP_007562900.1].

L-methionine biosynthesis III
- 5-METHYL-THF-GLU-N + L-homocysteine → L-methionine + H4PteGlun in the system. cob(I)alamin-dependent methionine synthase (EC 2.1.1.13), encoded by metH [WP_007561063.1] or BACPLE_RS09575 [WP_007561283.1].

L-methionine salvage from L-homocysteine
- 5-METHYL-THF-GLU-N + L-homocysteine → L-methionine + H4PteGlun in the system. cob(I)alamin-dependent methionine synthase (EC 2.1.1.13), encoded by metH [WP_007561063.1] or BACPLE_RS09575 [WP_007561283.1].

3,8-divinyl-chlorophyllide a biosynthesis II (anaerobic)
- coproporphyrinogen III + 2 S-Adenosyl-L-methionine → 2 CO2 + 2 5'-deoxyadenosine + 2 L-methionine + protoporphyrinogen IX in the system. coproporphyrinogen dehydrogenase;coproporphyrinogen III dehydrogenase (EC 1.3.98.3), encoded by hemW [WP_007563199.1].

heme b biosynthesis II (anaerobic)
- coproporphyrinogen III + 2 S-Adenosyl-L-methionine → 2 CO2 + 2 5'-deoxyadenosine + 2 L-methionine + protoporphyrinogen IX in the system. coproporphyrinogen dehydrogenase;coproporphyrinogen III dehydrogenase (EC 1.3.98.3), encoded by hemW [WP_007563199.1].

guanine and guanosine salvage
- guanosine + phosphate ⇌ guanine + alpha-D-ribose-1-phosphate in the system. guanosine phosphorylase (EC 2.4.2.15, 2.4.2.1), encoded by BACPLE_RS07945 [WP_007560645.1].
- guanine + 5-phospho-alpha-D-ribose 1-diphosphate → GMP + diphosphate in the system. guanine phosphoribosyltransferase (EC 2.4.2.8), encoded by hpt [WP_040312482.1].

guanine and guanosine salvage II
- guanine + 5-phospho-alpha-D-ribose 1-diphosphate → GMP + diphosphate in the system. guanine phosphoribosyltransferase (EC 2.4.2.8), encoded by hpt [WP_040312482.1].

6-hydroxymethyl-dihydropterin diphosphate biosynthesis III (Chlamydia)
- GTP + 3 H2O → 2,5-diamino-6-(5-phospho-D-ribosylamino)pyrimidin-4(3H)-one + formate + diphosphate + 2 H+ in the system. GTP cyclohydrolase II (EC 3.5.4.25), encoded by BACPLE_RS00140 [WP_007557720.1].

6-hydroxymethyl-dihydropterin diphosphate biosynthesis I
- GTP + H2O → 7,8-dihydroneopterin 3'-triphosphate + formate + H+ in the system. GTP cyclohydrolase;GTP cyclohydrolase I (EC 3.5.4.16), encoded by folE [WP_007558042.1] or folE [WP_040313471.1].

6-hydroxymethyl-dihydropterin diphosphate biosynthesis IV (Plasmodium)
- GTP + H2O → 7,8-dihydroneopterin 3'-triphosphate + formate + H+ in the system. GTP cyclohydrolase;GTP cyclohydrolase I (EC 3.5.4.16), encoded by folE [WP_007558042.1] or folE [WP_040313471.1].

drosopterin and aurodrosopterin biosynthesis
- GTP + H2O → 7,8-dihydroneopterin 3'-triphosphate + formate + H+ in the system. GTP cyclohydrolase;GTP cyclohydrolase I (EC 3.5.4.16), encoded by folE [WP_007558042.1] or folE [WP_040313471.1].

erythro-tetrahydrobiopterin biosynthesis I
- GTP + H2O → 7,8-dihydroneopterin 3'-triphosphate + formate + H+ in the system. GTP cyclohydrolase;GTP cyclohydrolase I (EC 3.5.4.16), encoded by folE [WP_007558042.1] or folE [WP_040313471.1].

erythro-tetrahydrobiopterin biosynthesis II
- GTP + H2O → 7,8-dihydroneopterin 3'-triphosphate + formate + H+ in the system. GTP cyclohydrolase;GTP cyclohydrolase I (EC 3.5.4.16), encoded by folE [WP_007558042.1] or folE [WP_040313471.1].

preQ0 biosynthesis
- GTP + H2O → 7,8-dihydroneopterin 3'-triphosphate + formate + H+ in the system. GTP cyclohydrolase;GTP cyclohydrolase I (EC 3.5.4.16), encoded by folE [WP_007558042.1] or folE [WP_040313471.1].
- ammonium + ATP + 7-carboxy-7-deazaguanine → preQ0 + ADP + H+ + phosphate + H2O in the system. 7-cyano-7-deazaguanine synthase (EC 6.3.4.20), encoded by queC [WP_007563321.1].

tetrahydromonapterin biosynthesis
- GTP + H2O → 7,8-dihydroneopterin 3'-triphosphate + formate + H+ in the system. GTP cyclohydrolase;GTP cyclohydrolase I (EC 3.5.4.16), encoded by folE [WP_007558042.1] or folE [WP_040313471.1].

threo-tetrahydrobiopterin biosynthesis
- GTP + H2O → 7,8-dihydroneopterin 3'-triphosphate + formate + H+ in the system. GTP cyclohydrolase;GTP cyclohydrolase I (EC 3.5.4.16), encoded by folE [WP_007558042.1] or folE [WP_040313471.1].

tRNA-uridine 2-thiolation (yeast mitochondria)
- an oxidized electron carrier + glycine + GTP + (-)CH2H4folate + H2O + a tRNA uridine34 → DIHYDROFOLATE-GLU-N + A(H2) + GDP + 2 H+ + phosphate + 5-carbo-me-ami-me-ur-34-tRNALeu in the system. 5-carboxymethylaminomethyluridineuridine-[tRNA] synthase;5-carboxymethylaminomethyluridine-tRNA synthase, encoded by mnmG [WP_007559500.1].

(3R)-linalool biosynthesis
- dimethylallyl diphosphate + isopentenyl diphosphate → geranyl diphosphate + diphosphate in the system. geranyl pyrophosphate synthase;dimethylallyltransferase;geranylpyrophosphate synthase;geranyl diphosphate synthase;dimethylallyltranstransferase (EC 2.5.1.1), encoded by BACPLE_RS14725 [WP_007563371.1].

(3S)-linalool biosynthesis
- dimethylallyl diphosphate + isopentenyl diphosphate → geranyl diphosphate + diphosphate in the system. geranyl pyrophosphate synthase;dimethylallyltransferase;geranylpyrophosphate synthase;geranyl diphosphate synthase;dimethylallyltranstransferase (EC 2.5.1.1), encoded by BACPLE_RS14725 [WP_007563371.1].

all-trans-farnesol biosynthesis
- dimethylallyl diphosphate + isopentenyl diphosphate → geranyl diphosphate + diphosphate in the system. geranyl pyrophosphate synthase;dimethylallyltransferase;geranylpyrophosphate synthase;geranyl diphosphate synthase;dimethylallyltranstransferase (EC 2.5.1.1), encoded by BACPLE_RS14725 [WP_007563371.1].
- isopentenyl diphosphate + geranyl diphosphate → (2E,6E)-farnesyl diphosphate + diphosphate in the system. farnesyl diphosphate synthase;omega,E,E-farnesyl diphosphate synthase;farnesyl pyrophosphate synthase (EC 2.5.1.10), encoded by BACPLE_RS14725 [WP_007563371.1].

bisabolene biosynthesis (engineered)
- dimethylallyl diphosphate + isopentenyl diphosphate → geranyl diphosphate + diphosphate in the system. geranyl pyrophosphate synthase;dimethylallyltransferase;geranylpyrophosphate synthase;geranyl diphosphate synthase;dimethylallyltranstransferase (EC 2.5.1.1), encoded by BACPLE_RS14725 [WP_007563371.1].
- isopentenyl diphosphate + geranyl diphosphate → (2E,6E)-farnesyl diphosphate + diphosphate in the system. farnesyl diphosphate synthase;omega,E,E-farnesyl diphosphate synthase;farnesyl pyrophosphate synthase (EC 2.5.1.10), encoded by BACPLE_RS14725 [WP_007563371.1].

geranyl diphosphate biosynthesis
- dimethylallyl diphosphate + isopentenyl diphosphate → geranyl diphosphate + diphosphate in the system. geranyl pyrophosphate synthase;dimethylallyltransferase;geranylpyrophosphate synthase;geranyl diphosphate synthase;dimethylallyltranstransferase (EC 2.5.1.1), encoded by BACPLE_RS14725 [WP_007563371.1].

ipsdienol biosynthesis
- dimethylallyl diphosphate + isopentenyl diphosphate → geranyl diphosphate + diphosphate in the system. geranyl pyrophosphate synthase;dimethylallyltransferase;geranylpyrophosphate synthase;geranyl diphosphate synthase;dimethylallyltranstransferase (EC 2.5.1.1), encoded by BACPLE_RS14725 [WP_007563371.1].

linalool biosynthesis I
- dimethylallyl diphosphate + isopentenyl diphosphate → geranyl diphosphate + diphosphate in the system. geranyl pyrophosphate synthase;dimethylallyltransferase;geranylpyrophosphate synthase;geranyl diphosphate synthase;dimethylallyltranstransferase (EC 2.5.1.1), encoded by BACPLE_RS14725 [WP_007563371.1].

mono-trans, poly-cis decaprenyl phosphate biosynthesis
- dimethylallyl diphosphate + isopentenyl diphosphate → geranyl diphosphate + diphosphate in the system. geranyl pyrophosphate synthase;dimethylallyltransferase;geranylpyrophosphate synthase;geranyl diphosphate synthase;dimethylallyltranstransferase (EC 2.5.1.1), encoded by BACPLE_RS14725 [WP_007563371.1].
- mono-trans,octa-cis-decaprenyl diphosphate + H2O → trans,octacis-decaprenyl phosphate + H+ + phosphate in the system. decaprenyl diphosphate phosphatase, encoded by BACPLE_RS05295 [WP_007559579.1].

trans, trans-farnesyl diphosphate biosynthesis
- dimethylallyl diphosphate + isopentenyl diphosphate → geranyl diphosphate + diphosphate in the system. geranyl pyrophosphate synthase;dimethylallyltransferase;geranylpyrophosphate synthase;geranyl diphosphate synthase;dimethylallyltranstransferase (EC 2.5.1.1), encoded by BACPLE_RS14725 [WP_007563371.1].
- isopentenyl diphosphate + geranyl diphosphate → (2E,6E)-farnesyl diphosphate + diphosphate in the system. farnesyl diphosphate synthase;omega,E,E-farnesyl diphosphate synthase;farnesyl pyrophosphate synthase (EC 2.5.1.10), encoded by BACPLE_RS14725 [WP_007563371.1].

viridicatumtoxin biosynthesis
- dimethylallyl diphosphate + isopentenyl diphosphate → geranyl diphosphate + diphosphate in the system. geranyl pyrophosphate synthase;dimethylallyltransferase;geranylpyrophosphate synthase;geranyl diphosphate synthase;dimethylallyltranstransferase (EC 2.5.1.1), encoded by BACPLE_RS14725 [WP_007563371.1].

methylglyoxal degradation I
- (R)-S-lactoylglutathione + H2O → (R)-lactate + glutathione + H+ in the system. S-lactoylglutathione hydrolase;glyoxalase II (cytoplasmic);hydroxyacylglutathione hydrolase (EC 3.1.2.6), encoded by BACPLE_RS02100 [WP_007558477.1].

folate polyglutamylation
- L-serine + H4PteGlun ⇌ glycine + (-)CH2H4folate + H2O in the system. serine hydroxymethyltransferase;5,10-methylenetetrahydrofolate:glycine hydroxymethyltransferase (EC 2.1.2.1), encoded by glyA [WP_007560511.1].
- ATP + formate + H4PteGlun ⇌ ADP + FORMYL-THF-GLU-N + phosphate in the system. formate--tetrahydrofolate ligase;formate:tetrahydrofolate ligase;formyltetrahydrofolate synthetase;formate:tetrahydropteroylpolyglutamate ligase;formate-tetrahydrofolate ligase (EC 6.3.4.3), encoded by BACPLE_RS01865 [WP_007558401.1].

glycine betaine degradation I
- L-serine + H4PteGlun ⇌ glycine + (-)CH2H4folate + H2O in the system. serine hydroxymethyltransferase;5,10-methylenetetrahydrofolate:glycine hydroxymethyltransferase (EC 2.1.2.1), encoded by glyA [WP_007560511.1].
- 2-iminopropanoate + H2O → ammonium + pyruvate in the system. 2-iminopropanoate deaminase (EC 3.5.99.10), encoded by BACPLE_RS01845 [WP_007558396.1].

glycine betaine degradation II (mammalian)
- L-serine + H4PteGlun ⇌ glycine + (-)CH2H4folate + H2O in the system. serine hydroxymethyltransferase;5,10-methylenetetrahydrofolate:glycine hydroxymethyltransferase (EC 2.1.2.1), encoded by glyA [WP_007560511.1].

glycine biosynthesis I
- L-serine + H4PteGlun ⇌ glycine + (-)CH2H4folate + H2O in the system. serine hydroxymethyltransferase;5,10-methylenetetrahydrofolate:glycine hydroxymethyltransferase (EC 2.1.2.1), encoded by glyA [WP_007560511.1].

photorespiration
- L-serine + H4PteGlun ⇌ glycine + (-)CH2H4folate + H2O in the system. serine hydroxymethyltransferase;5,10-methylenetetrahydrofolate:glycine hydroxymethyltransferase (EC 2.1.2.1), encoded by glyA [WP_007560511.1].
- glycine + NAD+ + H4PteGlun ⇌ ammonium + CO2 + (-)CH2H4folate + NADH in the system. gcv system;glycine decarboxylase;glycine cleavage complex, encoded by gcvT [WP_007561082.1].

D-xylose degradation IV
- glycolate + NAD+ ⇌ glyoxylate + NADH + H+ in the system. glyoxylate reductase;glycolate dehydrogenase (EC 1.1.1.26), encoded by BACPLE_RS01295 [WP_040312354.1].

L-arabinose degradation IV
- glycolate + NAD+ ⇌ glyoxylate + NADH + H+ in the system. glyoxylate reductase;glycolate dehydrogenase (EC 1.1.1.26), encoded by BACPLE_RS01295 [WP_040312354.1].

muropeptide degradation
- L-alanyl-L-glutamate + H2O → L-glutamate + L-alanine in the system. alanylglutamate dipeptidase (EC 3.4.13.18), encoded by BACPLE_RS09815 [WP_007561390.1] or BACPLE_RS14785 [WP_040313324.1].
- L-alanyl-gamma-D-glutamyl-meso-2,6-diaminopimeloyl-D-alanine + H2O → D-alanine + L-alanyl-gamma-D-glutamyl-meso-diaminopimelate in the system. peptidoglycan LD-carboxypeptidase;muramoyltetrapeptide carboxypeptidase;L,D-carboxypeptidase (EC 3.4.17.13), encoded by WP_085930669.1.

ethylene glycol degradation
- ethylene glycol + NAD+ ⇌ glycolaldehyde + NADH + H+ in the system. glycolaldehyde reductase (EC 1.1.1.77), encoded by fucO [WP_040312568.1].

CDP-diacylglycerol biosynthesis I
- glycerone phosphate + NADH-P-OR-NOP + H+ → sn-glycerol 3-phosphate + NAD(P)+ in the system. glycerol-3-phosphate dehydrogenase (EC 1.1.1.94), encoded by BACPLE_RS09335 [WP_007561191.1].
- CTP + 1-acyl-2-hexadecenoyl-sn-glycero-3-phosphate + H+ → CDP-DAG + diphosphate in the system. phosphatidate cytidylyltransferase;CTP:phosphatidate cytidyltransferase;CDP-diacylglycerol synthase (EC 2.7.7.41), encoded by BACPLE_RS11530 [WP_007562082.1].

glucosylglycerol biosynthesis
- glycerone phosphate + NADH-P-OR-NOP + H+ → sn-glycerol 3-phosphate + NAD(P)+ in the system. glycerol-3-phosphate dehydrogenase (EC 1.1.1.94), encoded by BACPLE_RS09335 [WP_007561191.1].
- alpha-D-glucopyranose 1-phosphate ⇌ D-glucose-6-phosphate in the system. phosphoglucomutase;alpha-phosphoglucomutase (EC 5.4.2.2), encoded by BACPLE_RS12320 [WP_040313114.1].

L-Ndelta-acetylornithine biosynthesis
- ATP + L-glutamate → ADP + gamma-L-glutamyl 5-phosphate in the system. glutamate 5-kinase;gamma-glutamyl kinase (EC 2.7.2.11), encoded by proB [WP_007564403.1].
- gamma-L-glutamyl 5-phosphate + NADPH + H+ → L-glutamate-5-semialdehyde + NADP+ + phosphate in the system. glutamate-5-semialdehyde dehydrogenase;gamma-glutamyl phosphate reductase (EC 1.2.1.41), encoded by BACPLE_RS17125 [WP_007564248.1].

L-ornithine biosynthesis II
- ATP + L-glutamate → ADP + gamma-L-glutamyl 5-phosphate in the system. glutamate 5-kinase;gamma-glutamyl kinase (EC 2.7.2.11), encoded by proB [WP_007564403.1].
- gamma-L-glutamyl 5-phosphate + NADPH + H+ → L-glutamate-5-semialdehyde + NADP+ + phosphate in the system. glutamate-5-semialdehyde dehydrogenase;gamma-glutamyl phosphate reductase (EC 1.2.1.41), encoded by BACPLE_RS17125 [WP_007564248.1].

L-glutamate biosynthesis III
- L-glutamate + NADP+ + H2O ⇌ 2-oxoglutarate + ammonium + NADPH + H+ in the system. glutamate dehydrogenase 1 (NADP-dependent);glutamate dehydrogenase 2 (NADP-dependent);glutamate dehydrogenase (NADP-dependent);L-glutamate:NADP+ oxidoreductase (deaminating) (EC 1.4.1.4), encoded by gdhA [WP_007561126.1] or BACPLE_RS09240 [WP_007561159.1] or BACPLE_RS17215 [WP_040313431.1].

nitrate reduction V (assimilatory)
- L-glutamate + NADP+ + H2O ⇌ 2-oxoglutarate + ammonium + NADPH + H+ in the system. glutamate dehydrogenase 1 (NADP-dependent);glutamate dehydrogenase 2 (NADP-dependent);glutamate dehydrogenase (NADP-dependent);L-glutamate:NADP+ oxidoreductase (deaminating) (EC 1.4.1.4), encoded by gdhA [WP_007561126.1] or BACPLE_RS09240 [WP_007561159.1] or BACPLE_RS17215 [WP_040313431.1].

nitrate reduction VI (assimilatory)
- L-glutamate + NADP+ + H2O ⇌ 2-oxoglutarate + ammonium + NADPH + H+ in the system. glutamate dehydrogenase 1 (NADP-dependent);glutamate dehydrogenase 2 (NADP-dependent);glutamate dehydrogenase (NADP-dependent);L-glutamate:NADP+ oxidoreductase (deaminating) (EC 1.4.1.4), encoded by gdhA [WP_007561126.1] or BACPLE_RS09240 [WP_007561159.1] or BACPLE_RS17215 [WP_040313431.1].

L-glutamine degradation I
- L-glutamine + H2O → ammonium + L-glutamate in the system. glutaminase;glutaminase B (EC 3.5.1.38, 3.5.1.2), encoded by asnB [WP_007561520.1].

L-glutamate biosynthesis IV
- 2-oxoglutarate + L-glutamine + NADH + H+ → 2 L-glutamate + NAD+ in the system. glutamate synthase (NADH-dependent) (EC 1.4.1.14), encoded by BACPLE_RS10125 [WP_007561518.1] or WP_085930681.1.

ammonia assimilation cycle I
- 2-oxoglutarate + L-glutamine + NADH + H+ → 2 L-glutamate + NAD+ in the system. glutamate synthase (NADH-dependent) (EC 1.4.1.14), encoded by BACPLE_RS10125 [WP_007561518.1] or WP_085930681.1.

4,4'-disulfanediyldibutanoate degradation
- 4,4'-disulfanediyldibutanoate + NADH + H+ → 2 4-sulfanylbutanoate + NAD+ in the system. 4,4'-dithiodibutanoate disulfide reductase (EC 1.8.1.20), encoded by BACPLE_RS17810 [WP_040313451.1]. PMID 19959574.

beta-D-glucuronide and D-glucuronate degradation
- aldehydo-D-glucuronate ⇌ (2S,3S,4S)-2,3,4,6-tetrahydroxy-5-oxohexanoate in the system. D-glucuronate isomerase (EC 5.3.1.12), encoded by uxaC [WP_007558171.1].

N-acetylglucosamine degradation I
- alpha-D-glucosamine 6-phosphate + H2O ⇌ ammonium + beta-D-fructofuranose 6-phosphate in the system. glucosamine 6-phosphate isomerase;glucosamine-6-phosphate deaminase (EC 3.5.99.6), encoded by nagB [WP_007561183.1] or BACPLE_RS09310 [WP_040312789.1].
- N-Acetyl-D-glucosamine 6-phosphate + H2O → acetate + D-Glucosamine phosphate in the system. N-acetylglucosamine-6-phosphate deacetylase (EC 3.5.1.25), encoded by nagA [WP_007559874.1] or nagA [WP_007559876.1].

chitin degradation I (archaea)
- alpha-D-glucosamine 6-phosphate + H2O ⇌ ammonium + beta-D-fructofuranose 6-phosphate in the system. glucosamine 6-phosphate isomerase;glucosamine-6-phosphate deaminase (EC 3.5.99.6), encoded by nagB [WP_007561183.1] or BACPLE_RS09310 [WP_040312789.1].

phytate degradation I
- 1D-myo-inositol 1-monophosphate + H2O → myo-inositol + phosphate in the system. inositol-1-phosphate monophosphatase;myo-inositol 1-phosphate monophosphatase;inositol-1(or 4)-monophosphatase;myo-inositol-1-phosphate monophosphatase;inositol-phosphate phosphatase (EC 3.1.3.25), encoded by BACPLE_RS15745 [WP_007563775.1].
- 1D-myo-inositol 2-monophosphate + H2O → myo-inositol + phosphate in the system. myo-inositol-monophosphate phosphohydrolase;inositol monophosphatase (EC 3.1.3.25), encoded by BACPLE_RS15745 [WP_007563775.1].

2-O-alpha-mannosyl-D-glycerate degradation
- ATP + (R)-glycerate → 2-phospho-D-glycerate + ADP + H+ in the system. glycerate 2-kinase (EC 2.7.1.165), encoded by BACPLE_RS02770 [WP_007558728.1].

D-galactarate degradation I
- ATP + (R)-glycerate → 2-phospho-D-glycerate + ADP + H+ in the system. glycerate 2-kinase (EC 2.7.1.165), encoded by BACPLE_RS02770 [WP_007558728.1].

D-glucarate degradation I
- ATP + (R)-glycerate → 2-phospho-D-glycerate + ADP + H+ in the system. glycerate 2-kinase (EC 2.7.1.165), encoded by BACPLE_RS02770 [WP_007558728.1].

glycolate and glyoxylate degradation I
- ATP + (R)-glycerate → 2-phospho-D-glycerate + ADP + H+ in the system. glycerate 2-kinase (EC 2.7.1.165), encoded by BACPLE_RS02770 [WP_007558728.1].

GDP-6-deoxy-D-talose biosynthesis
- GDP-alpha-D-mannose → GDP-4-dehydro-alpha-D-rhamnose + H2O in the system. GDP-D-mannose 4,6-dehydratase;GDP-mannose 4,6-dehydratase;GDP-alpha-D-mannose 4,6-dehydratase;GDP-D-mannose dehydratase (EC 4.2.1.47), encoded by gmd [WP_007560552.1].

GDP-D-perosamine biosynthesis
- GDP-alpha-D-mannose → GDP-4-dehydro-alpha-D-rhamnose + H2O in the system. GDP-D-mannose 4,6-dehydratase;GDP-mannose 4,6-dehydratase;GDP-alpha-D-mannose 4,6-dehydratase;GDP-D-mannose dehydratase (EC 4.2.1.47), encoded by gmd [WP_007560552.1].

GDP-D-rhamnose biosynthesis
- GDP-alpha-D-mannose → GDP-4-dehydro-alpha-D-rhamnose + H2O in the system. GDP-D-mannose 4,6-dehydratase;GDP-mannose 4,6-dehydratase;GDP-alpha-D-mannose 4,6-dehydratase;GDP-D-mannose dehydratase (EC 4.2.1.47), encoded by gmd [WP_007560552.1].

GDP-L-colitose biosynthesis
- GDP-alpha-D-mannose → GDP-4-dehydro-alpha-D-rhamnose + H2O in the system. GDP-D-mannose 4,6-dehydratase;GDP-mannose 4,6-dehydratase;GDP-alpha-D-mannose 4,6-dehydratase;GDP-D-mannose dehydratase (EC 4.2.1.47), encoded by gmd [WP_007560552.1].

GDP-L-fucose biosynthesis I (from GDP-D-mannose)
- GDP-alpha-D-mannose → GDP-4-dehydro-alpha-D-rhamnose + H2O in the system. GDP-D-mannose 4,6-dehydratase;GDP-mannose 4,6-dehydratase;GDP-alpha-D-mannose 4,6-dehydratase;GDP-D-mannose dehydratase (EC 4.2.1.47), encoded by gmd [WP_007560552.1].

GDP-mycosamine biosynthesis
- GDP-alpha-D-mannose → GDP-4-dehydro-alpha-D-rhamnose + H2O in the system. GDP-D-mannose 4,6-dehydratase;GDP-mannose 4,6-dehydratase;GDP-alpha-D-mannose 4,6-dehydratase;GDP-D-mannose dehydratase (EC 4.2.1.47), encoded by gmd [WP_007560552.1].

L-galactonate degradation
- aldehydo-L-galactonate + NAD+ ⇌ D-tagaturonate + NADH + H+ in the system. L-galactonate 5-dehydrogenase;L-galactonate oxidoreductase (EC 1.1.1.414), encoded by BACPLE_RS07965 [WP_007560651.1] or BACPLE_RS08600 [WP_007560927.1].

anhydromuropeptides recycling II
- L-alanyl-gamma-D-glutamyl-meso-2,6-diaminopimeloyl-D-alanine + H2O → D-alanine + L-alanyl-gamma-D-glutamyl-meso-diaminopimelate in the system. peptidoglycan LD-carboxypeptidase;muramoyltetrapeptide carboxypeptidase;L,D-carboxypeptidase (EC 3.4.17.13), encoded by WP_085930669.1.
- N-acetyl-alpha-D-muramate 1-phosphate + H+ + UDP → phosphate + UDP-N-acetyl-alpha-D-muramate in the system. N-acetyl-alpha-D-muramate 1-phosphate uridylyltransferase (EC 2.7.7.99), encoded by BACPLE_RS13200 [WP_007562807.1].

C4 photosynthetic carbon assimilation cycle, NADP-ME type
- hydrogencarbonate + H+ ⇌ CO2 + H2O in the system. carbonic anhydrase;carbonate dehydratase;beta-carbonic anhydrase (EC 4.2.1.1), encoded by BACPLE_RS11575 [WP_007562103.1]. PMID 2433278.
- (S)-malate + NADP+ → CO2 + NADPH + pyruvate in the system. malate dehydrogenase (oxaloacetate-decarboxylating) (NADP+) (EC 1.1.1.40), encoded by BACPLE_RS09245 [WP_007561161.1].

CO2 fixation into oxaloacetate (anaplerotic)
- hydrogencarbonate + H+ ⇌ CO2 + H2O in the system. carbonic anhydrase;carbonate dehydratase;beta-carbonic anhydrase (EC 4.2.1.1), encoded by BACPLE_RS11575 [WP_007562103.1]. PMID 2433278.

cyanate degradation
- hydrogencarbonate + H+ ⇌ CO2 + H2O in the system. carbonic anhydrase;carbonate dehydratase;beta-carbonic anhydrase (EC 4.2.1.1), encoded by BACPLE_RS11575 [WP_007562103.1]. PMID 2433278.

glyoxylate assimilation
- hydrogencarbonate + H+ ⇌ CO2 + H2O in the system. carbonic anhydrase;carbonate dehydratase;beta-carbonic anhydrase (EC 4.2.1.1), encoded by BACPLE_RS11575 [WP_007562103.1]. PMID 2433278.
- 3-oxopropanoate + NADPH + H+ → 3-hydroxypropanoate + NADP+ in the system. malonic semialdehyde reductase;malonate semialdehyde reductase;3-hydroxypropionate:NADP+ oxidoreductase (EC 1.1.1.298), encoded by BACPLE_RS13755 [WP_007563000.1].

O-antigen building blocks biosynthesis (E. coli)
- UDP-alpha-D-galactose ⇌ UDP-alpha-D-galactofuranose in the system. UDP-galactopyranose mutase (EC 5.4.99.9), encoded by glf [WP_007560571.1].

UDP-alpha-D-galactofuranose biosynthesis
- UDP-alpha-D-galactose ⇌ UDP-alpha-D-galactofuranose in the system. UDP-galactopyranose mutase (EC 5.4.99.9), encoded by glf [WP_007560571.1].

superpathway of UDP-glucose-derived O-antigen building blocks biosynthesis
- UDP-alpha-D-glucose ⇌ UDP-alpha-D-galactose in the system. UDP-glucose 4-epimerase;UDP-galactose 4-epimerase;UDP-D-glucose/UDP-D-galactose 4-epimerase;UDP-glucose-4-epimerase (EC 5.1.3.2), encoded by galE [WP_007561426.1].
- UDP-alpha-D-galactose ⇌ UDP-alpha-D-galactofuranose in the system. UDP-galactopyranose mutase (EC 5.4.99.9), encoded by glf [WP_007560571.1].

pectin degradation II
- aldehydo-D-galacturonate ⇌ D-tagaturonate in the system. D-galacturonate isomerase (EC 5.3.1.12), encoded by uxaC [WP_007558171.1].

protein O-[N-acetyl]-glucosylation
- N-acetyl-D-glucosaminyl-polypeptide + H2O → N-acetyl-alpha-D-glucosamine + Glycoprotein-L-serine-or-L-threonine in the system. [protein]-3-O-(N-acetyl-D-glucosaminyl)-L-serine/L-threonine O-N-acetyl-alpha-D-glucosaminase (EC 3.2.1.169), encoded by BACPLE_RS12715 [WP_007562587.1].

guanosine nucleotides degradation III
- guanosine + phosphate ⇌ guanine + alpha-D-ribose-1-phosphate in the system. guanosine phosphorylase (EC 2.4.2.15, 2.4.2.1), encoded by BACPLE_RS07945 [WP_007560645.1].

L-phenylalanine biosynthesis III (cytosolic, plants)
- prephenate + H+ ⇌ CO2 + 3-phenyl-2-oxopropanoate + H2O in the system. prephenate dehydratase (EC 4.2.1.51), encoded by BACPLE_RS13120 [WP_007562780.1].
- 3-phenyl-2-oxopropanoate + L-tyrosine ⇌ 3-(4-hydroxyphenyl)pyruvate + L-phenylalanine in the system. tyrosine:phenylpyruvate aminotransferase;x aminotransferase (EC 2.6.1.57), encoded by BACPLE_RS13125 [WP_007562781.1]. PMID 24270997.

D-galactose detoxification
- alpha-D-galactopyranose + ATP ⇌ ADP + alpha-D-galactose 1-phosphate + H+ in the system. galactokinase (EC 2.7.1.6), encoded by galK [WP_007561668.1].
- UDP-alpha-D-glucose ⇌ UDP-alpha-D-galactose in the system. UDP-glucose 4-epimerase;UDP-galactose 4-epimerase;UDP-D-glucose/UDP-D-galactose 4-epimerase;UDP-glucose-4-epimerase (EC 5.1.3.2), encoded by galE [WP_007561426.1].

superpathway of glyoxylate cycle and fatty acid degradation
- (S)-malate ⇌ fumarate + H2O in the system. fumarase;fumarate hydratase;fumarase C;fumarase A;fumarase B (EC 4.2.1.2), encoded by BACPLE_RS00395 [WP_007557817.1].
- ATP + oxaloacetate → ADP + CO2 + phosphoenolpyruvate in the system. phosphoenolpyruvate carboxykinase (ATP) (EC 4.1.1.49), encoded by pckA [WP_007560632.1].